De Novo Triacylglycerol Biosynthesis TG(i-20:0/17:0/i-16:0) (SMP0107412, PW108453)

Organism: Rattus norvegicus
Category: Metabolic

Summary
A triglyceride (TG, triacylglycerol, TAG, or triacylglyceride) is an ester derived from glycerol and three fatty acids. Triglycerides are the main constituents of body fat in humans and other animals, as well as vegetable fat. They are also present in the blood to enable the bidirectional transference of adipose fat and blood glucose from the liver, and are a major component of human skin oils (Wikipedia). De novo biosynthesis of triglycerides is also known as the phosphatidic acid pathway, and it is mainly associated with the liver and adipose tissue. All membrane-localized enzymes are coloured dark green in the image. First, dihydroxyacetone phosphate (or glycerone phosphate) from glycolysis is used by the cytosolic enzyme glycerol-3-phosphate dehydrogenase [NAD(+)] to synthesize sn-glycerol 3-phosphate. Second, the mitochondrial outer membrane enzyme glycerol-3-phosphate acyltransferase esterifies an acyl-group to the sn-1 position of sn-glycerol 3-phosphate to form 1-acyl-sn-glycerol 3-phosphate (lysophosphatidic acid or LPA). The next three steps are localized to the endoplasmic reticulum membrane. The enzyme 1-acyl-sn-glycerol-3-phosphate acyltransferase converts LPA into phosphatidic acid (1,2-diacyl-sn-glycerol 3-phosphate) by esterifying an acyl-group to the sn-2 position of the glycerol backbone. Next, magnesium-dependent phosphatidate phosphatase catalyzes the conversion of phosphatidic acid into diacylglycerol. Last, the enzyme diacylglycerol O-acyltransferase synthesizes triacylglycerol from diacylglycerol and a fatty acyl-CoA.

Reactions
1. NADH + Dihydroxyacetone phosphate + Hydrogen Ion => NAD + Glycerol 3-phosphate; catalyst: Glycerol-3-phosphate dehydrogenase [NAD(+)], cytoplasmic (Gpd1l)
2. Isoeicosanoyl-CoA + Glycerol 3-phosphate => Coenzyme A + LPA(i-20:0/0:0); catalyst: Glycerol-3-phosphate acyltransferase 2, mitochondrial (Gpat2)
3. Transport: LPA(i-20:0/0:0) [Mitochondrial Outer Membrane] => LPA(i-20:0/0:0) [Endoplasmic Reticulum Membrane]
4. Heptadecanoyl-CoA + LPA(i-20:0/0:0) => Coenzyme A + PA(i-20:0/17:0); catalyst: 1-acylglycerol-3-phosphate O-acyltransferase 1
5. Water + PA(i-20:0/17:0) => DG(i-20:0/17:0/0:0) + Phosphate; catalyst: Lipin 2
6. Isohexadecanoyl-CoA + DG(i-20:0/17:0/0:0) => Coenzyme A + TG(i-20:0/17:0/i-16:0); catalyst: Diacylglycerol O-acyltransferase (Dgat1)

Linked pathways
Glycolysis via Dihydroxyacetone phosphate

Proteins
Glycerol-3-phosphate dehydrogenase [NAD(+)] (Gpd1l, D3ZAP9); Glycerol-3-phosphate acyltransferase 2, mitochondrial (Gpat2, D3ZI76); 1-acylglycerol-3-phosphate O-acyltransferase 1; Lipin 2; Diacylglycerol O-acyltransferase 1 (Dgat1, Q9ERM3)

Metabolites
Coenzyme A; DG(i-20:0/17:0/0:0); Dihydroxyacetone phosphate; Glycerol 3-phosphate; Heptadecanoyl-CoA; Hydrogen Ion; Isoeicosanoyl-CoA; Isohexadecanoyl-CoA; LPA(i-20:0/0:0); NAD; NADH; PA(i-20:0/17:0); Phosphate; TG(i-20:0/17:0/i-16:0); Water